One subsystem of ECOR11_model (tsuruubi/ECORMA), a genome-scale metabolic model of an organism or community that the file does not name: 18 reactions and 21 genes.
The model file names no subsystems; reactions are grouped by the subsystem or pathway that their identifiers have in BiGG, VMH, KEGG or MetaCyc, so a group may be only a fragment of its pathway.

1. L 3 aminoisobutyrate transaminase
   L-Alanine + (S)-Methylmalonate semialdehyde <=> L-3-Amino-isobutanoate + Pyruvate  (cytosol)

2. 2-aceto-2-hydroxybutanoate synthase, EC 2.2.1.6
   2-Oxobutanoate + H+ + Pyruvate => (S)-2-Aceto-2-hydroxybutanoate + CO2  (cytosol)
   Genes: (ECOR11_cds_0599 and ECOR11_cds_0600) or (ECOR11_cds_3233 and ECOR11_cds_3234) or (ECOR11_cds_3471 and ECOR11_cds_3472)

3. Ketol-acid reductoisomerase (2-Acetolactate), EC 1.1.1.86
   (S)-2-Aceto-2-hydroxybutanoate + H+ + NADPH <=> (R)-2,3-Dihydroxy-3-methylpentanoate + NADP+  (cytosol)
   Genes: ECOR11_cds_3466

4. Dihydroxy-acid dehydratase (2,3-dihydroxy-3-methylpentanoate), EC 4.2.1.9
   (R)-2,3-Dihydroxy-3-methylpentanoate => (S)-3-Methyl-2-oxopentanoate + H2O  (cytosol)
   Genes: ECOR11_cds_3469

5. Isoleucine transaminase, EC 2.6.1.42
   2-Oxoglutarate + L-Isoleucine <=> (S)-3-Methyl-2-oxopentanoate + L-Glutamate  (cytosol)
   Genes: ECOR11_cds_3470

6. Leucine transaminase (irreversible), EC 2.6.1.42, 2.6.1.6, 2.6.1.67
   4-Methyl-2-oxopentanoate + L-Glutamate => 2-Oxoglutarate + L-Leucine  (cytosol)
   Genes: ECOR11_cds_2308 or ECOR11_cds_3470

7. Valine transaminase, EC 2.6.1.42, 2.6.1.6
   2-Oxoglutarate + L-Valine <=> 3-Methyl-2-oxobutanoate + L-Glutamate  (cytosol)
   Genes: ECOR11_cds_3470

8. 2-isopropylmalate synthase, EC 2.3.3.13
   3-Methyl-2-oxobutanoate + Acetyl-CoA + H2O => 3-Carboxy-3-hydroxy-4-methylpentanoate + CoA + H+  (cytosol)
   Genes: ECOR11_cds_0603

9. 2-isopropylmalate hydratase, EC 4.2.1.33
   2-Isopropylmaleate + H2O <=> 3-Carboxy-3-hydroxy-4-methylpentanoate  (cytosol)
   Genes: ECOR11_cds_0605 or (ECOR11_cds_0605 and ECOR11_cds_0606)

10. Valine-pyruvate aminotransferase, EC 2.6.1.66
   3-Methyl-2-oxobutanoate + L-Alanine <=> Pyruvate + L-Valine  (cytosol)
   Genes: ECOR11_cds_3335 or ECOR11_cds_4380

11. Acetolactate synthase, EC 2.2.1.6
   H+ + 2 Pyruvate => (S)-2-Acetolactate + CO2  (cytosol)
   Genes: ECOR11_cds_3472 or (ECOR11_cds_0599 and ECOR11_cds_0600) or (ECOR11_cds_3233 and ECOR11_cds_3234) or (ECOR11_cds_3471 and ECOR11_cds_3472)

12. Ketol-acid reductoisomerase (2,3-dihydroxy-3-methylbutanoate), EC 1.1.1.383, 1.1.1.86
   (R)-2,3-Dihydroxy-3-methylbutanoate + NADP+ <=> (S)-2-Acetolactate + H+ + NADPH  (cytosol)
   Genes: ECOR11_cds_3466

13. Dihydroxy-acid dehydratase (2,3-dihydroxy-3-methylbutanoate), EC 4.2.1.9
   (R)-2,3-Dihydroxy-3-methylbutanoate => 3-Methyl-2-oxobutanoate + H2O  (cytosol)
   Genes: ECOR11_cds_3469

14. 3-isopropylmalate dehydrogenase, EC 1.1.1.85
   3-Carboxy-2-hydroxy-4-methylpentanoate + NAD+ => 3-Carboxy-4-methyl-2-oxopentanoate + H+ + NADH  (cytosol)
   Genes: ECOR11_cds_0604 or ECOR11_cds_2202

15. 2-Oxo-4-methyl-3-carboxypentanoate decarboxylation, EC 1.1.1.85
   3-Carboxy-4-methyl-2-oxopentanoate + H+ => 4-Methyl-2-oxopentanoate + CO2  (cytosol)
   Genes: ECOR11_cds_0604 (can also be spontaneous)

16. 3-isopropylmalate dehydratase, EC 4.2.1.33
   3-Carboxy-2-hydroxy-4-methylpentanoate <=> 2-Isopropylmaleate + H2O  (cytosol)
   Genes: ECOR11_cds_0605 or (ECOR11_cds_0605 and ECOR11_cds_0606)

17. L-threonine deaminase, EC 4.3.1.19
   L-Threonine => 2-Oxobutanoate + Ammonium  (cytosol)
   Genes: ECOR11_cds_1257 or ECOR11_cds_1583 or ECOR11_cds_2188 or ECOR11_cds_3468

18. Isoleucine biosynthesi step i
   2-Oxobutanoate + Hydroxy ethyl Thiamin diphosphate => (S)-2-Aceto-2-hydroxybutanoate + Thiamine diphosphate  (cytosol)
   Genes: ECOR11_cds_3472 or (ECOR11_cds_0599 and ECOR11_cds_0600)

Subsystem: Valine, leucine, and isoleucine metabolism